# Riboflavin metabolism - Chlamydia trachomatis A/5291
KEGG pathway ctrx00740
Organism: Chlamydia trachomatis A/5291 (Prokaryotes > Bacteria > Chlamydiota > Chlamydia)
Derived from the reference map by orthology, which does not show that the pathway is active here.
Class: Metabolism > Metabolism of cofactors and vitamins

Riboflavin biosynthesis, plants and bacteria, GTP => riboflavin/FMN/FAD (module M00125, partly present)
1) GTP => 2,5-Diamino-6-(5-phospho-D-ribosylamino)pyrimidin-4(3H)-one. GTP + 4 H2O <=> Formate + 2,5-Diamino-6-(5-phospho-D-ribosylamino)pyrimidin-4(3H)-one + 2 Orthophosphate (R00425, EC 3.5.4.25). Catalysed by 3,4-dihydroxy 2-butanone 4-phosphate synthase / GTP cyclohydrolase II: A5291_00784.
2) 2,5-Diamino-6-(5-phospho-D-ribosylamino)pyrimidin-4(3H)-one => 5-Amino-6-(5'-phosphoribosylamino)uracil. 2,5-Diamino-6-(5-phospho-D-ribosylamino)pyrimidin-4(3H)-one + H2O <=> 5-Amino-6-(5'-phosphoribosylamino)uracil + Ammonia (R03459, EC 3.5.4.26). Catalysed by diaminohydroxyphosphoribosylaminopyrimidine deaminase / 5-amino-6-(5-phosphoribosylamino)uracil reductase: A5291_00783.
3) 5-Amino-6-(5'-phosphoribosylamino)uracil => 5-Amino-6-(5'-phospho-D-ribitylamino)uracil. 5-Amino-6-(5'-phospho-D-ribitylamino)uracil + NADP+ <=> 5-Amino-6-(5'-phosphoribosylamino)uracil + NADPH + H+ (R03458, EC 1.1.1.193). Catalysed by diaminohydroxyphosphoribosylaminopyrimidine deaminase / 5-amino-6-(5-phosphoribosylamino)uracil reductase: A5291_00783.
4) 5-Amino-6-(5'-phospho-D-ribitylamino)uracil => 5-Amino-6-(1-D-ribitylamino)uracil. Reaction R07280. No gene is listed for this step.
5) New starting compound: D-Ribulose 5-phosphate => L-3,4-Dihydroxybutan-2-one 4-phosphate. D-Ribulose 5-phosphate <=> L-3,4-Dihydroxybutan-2-one 4-phosphate + Formate (R07281, EC 4.1.99.12). Catalysed by 3,4-dihydroxy 2-butanone 4-phosphate synthase / GTP cyclohydrolase II: A5291_00784.
6) 5-Amino-6-(1-D-ribitylamino)uracil + L-3,4-Dihydroxybutan-2-one 4-phosphate => 6,7-Dimethyl-8-(D-ribityl)lumazine. 5-Amino-6-(1-D-ribitylamino)uracil + L-3,4-Dihydroxybutan-2-one 4-phosphate <=> 6,7-Dimethyl-8-(D-ribityl)lumazine + 2 H2O + Orthophosphate (R04457, EC 2.5.1.78). Catalysed by 6,7-dimethyl-8-ribityllumazine synthase: A5291_00785.
7) 6,7-Dimethyl-8-(D-ribityl)lumazine => Riboflavin. 2 6,7-Dimethyl-8-(D-ribityl)lumazine <=> Riboflavin + 5-Amino-6-(1-D-ribitylamino)uracil (R00066, EC 2.5.1.9). Catalysed by riboflavin synthase: A5291_00432.
8) Riboflavin => FMN. ATP + Riboflavin <=> ADP + FMN (R00549, EC 2.7.1.26). Catalysed by riboflavin kinase / FMN adenylyltransferase: A5291_00095.
9) FMN => FAD. ATP + FMN <=> Diphosphate + FAD (R00161, EC 2.7.7.2). Catalysed by riboflavin kinase / FMN adenylyltransferase: A5291_00095.

Further reactions
Dimethylallyl phosphate + Reduced FMN => Prenylated FMNH2. Dimethylallyl phosphate + Reduced FMN <=> Prenylated FMNH2 + Orthophosphate (R11225, EC 2.5.1.129). Catalysed by flavin prenyltransferase: A5291_00234.
